One subsystem of H_parainfluenzae (behzadk/ParaGEM), a genome-scale metabolic model of an organism or community that the file does not name: 164 reactions and 20 genes.
The model file names no subsystems; reactions are grouped by the subsystem or pathway that their identifiers have in BiGG, VMH, KEGG or MetaCyc, so a group may be only a fragment of its pathway.

- Dodecanoyl-ACP (n-C12:0ACP) + H+ + Phosphate -> Acyl carrier protein + Dodecanoly-phosphate (n-C12:0) in the cytosol. Acyl-(acyl carrier protein):phosphate acyltransferase (C12:0), encoded by EGC72766_1 and EGC72770_1.
- Dodecanoly-phosphate (n-C12:0) + Glycerol 3-phosphate -> 1-dodecanoyl-sn-glycerol 3-phosphate + H+ + Phosphate in the cytosol. Acyl-phosphate:glycerol-3-phosphate acyltransferase (C12:0), encoded by EGC71651_1.
- 1-dodecanoyl-sn-glycerol 3-phosphate + Dodecanoyl-ACP (n-C12:0ACP) -> Acyl carrier protein + 1,2-didodecanoyl-sn-glycerol 3-phosphate in the cytosol. 1-tetradecanoyl-sn-glycerol 3-phosphate O-acyltransferase (n-C12:0) (EC 2.3.1.51), encoded by EGC71640_1 or EGC72609_1.
- CTP + H+ + 1,2-didodecanoyl-sn-glycerol 3-phosphate -> CDP-1,2-didodecanoylglycerol + Diphosphate in the cytosol. CDP-diacylglycerol synthetase (n-C12:0) (EC 2.7.7.41), encoded by EGC71494_1 or EGC72610_1.
- CDP-1,2-didodecanoylglycerol + Glycerol 3-phosphate -> CMP + H+ + Phosphatidylglycerophosphate (didodecanoyl, n-C12:0) in the cytosol. Phosphatidylglycerol synthase (n-C12:0) (EC 2.7.8.5), encoded by EGC71707_1.
- H2O + Phosphatidylglycerophosphate (didodecanoyl, n-C12:0) -> Phosphatidylglycerol (didodecanoyl, n-C12:0) + Phosphate in the cytosol. Phosphatidylglycerol phosphate phosphatase (n-C14:0) (EC 3.1.3.27), encoded by EGC71979_1 or EGC72151_1.
- CDP-1,2-didodecanoylglycerol + L-Serine -> CMP + H+ + Phosphatidylserine (didodecanoyl, n-C12:0) in the cytosol. Phosphatidylserine syntase (n-C12:0) (EC 2.7.8.8), encoded by EGC71521_1.
- H+ + Phosphatidylserine (didodecanoyl, n-C12:0) -> CO2 + Phosphatidylethanolamine (didodecanoyl, n-C12:0) in the cytosol. Phosphatidylserine decarboxylase (n-C12:0) (EC 4.1.1.65), encoded by EGC71522_1.
- H2O + 1,2-didodecanoyl-sn-glycerol 3-phosphate -> 1,2-Diacyl-sn-glycerol (didodecanoyl, n-C12:0) + Phosphate in the cytosol. Phosphatidate phosphatase (n-C12:0), encoded by EGC71979_1.
- 1,2-Diacyl-sn-glycerol (didodecanoyl, n-C12:0) + ATP -> ADP + H+ + 1,2-didodecanoyl-sn-glycerol 3-phosphate in the cytosol. Diacylglycerol kinase (n-C12:0), encoded by EGC72998_1.
- Dodecanoly-phosphate (n-C12:0) + H2O -> Dodecanoate (n-C12:0) + 2 H+ + Phosphate in the cytosol. Acylphosphatase (C12:0), encoded by EGC72187_1.
- 2-Acyl-sn-glycero-3-phosphoethanolamine (n-C12:0) + ATP + Dodecanoate (n-C12:0) -> AMP + Phosphatidylethanolamine (didodecanoyl, n-C12:0) + Diphosphate in the cytosol. 2-acyl-glycerophospho-ethanolamine acyltransferase (n-C12:0), encoded by EGC72413_1.
- 2-Acyl-sn-glycero-3-phosphoglycerol (n-C12:0) + ATP + Dodecanoate (n-C12:0) -> AMP + Phosphatidylglycerol (didodecanoyl, n-C12:0) + Diphosphate in the cytosol. 2-acyl-glycerophospho-glycerol acyltransferase (n-C12:0), encoded by EGC72413_1.
- H+ + Myristoyl-ACP (n-C14:0ACP) + Phosphate -> Acyl carrier protein + Tetradecanoyl-phosphate (n-C14:0) in the cytosol. Acyl-(acyl carrier protein):phosphate acyltransferase (C14:0), encoded by EGC72766_1 and EGC72770_1.
- Glycerol 3-phosphate + Tetradecanoyl-phosphate (n-C14:0) -> 1-tetradecanoyl-sn-glycerol 3-phosphate + H+ + Phosphate in the cytosol. Acyl-phosphate:glycerol-3-phosphate acyltransferase (C14:0), encoded by EGC71651_1.
- 1-tetradecanoyl-sn-glycerol 3-phosphate + Myristoyl-ACP (n-C14:0ACP) -> Acyl carrier protein + 1,2-ditetradecanoyl-sn-glycerol 3-phosphate in the cytosol. 1-tetradecanoyl-sn-glycerol 3-phosphate O-acyltransferase (n-C14:0) (EC 2.3.1.51), encoded by EGC71640_1 or EGC72609_1.
- CTP + H+ + 1,2-ditetradecanoyl-sn-glycerol 3-phosphate -> CDP-1,2-ditetradecanoylglycerol + Diphosphate in the cytosol. CDP-diacylglycerol synthetase (n-C14:0) (EC 2.7.7.41), encoded by EGC71494_1 or EGC72610_1.
- CDP-1,2-ditetradecanoylglycerol + Glycerol 3-phosphate -> CMP + H+ + Phosphatidylglycerophosphate (ditetradecanoyl, n-C14:0) in the cytosol. Phosphatidylglycerol synthase (n-C14:0), encoded by EGC71707_1.
- H2O + Phosphatidylglycerophosphate (ditetradecanoyl, n-C14:0) -> Phosphatidylglycerol (ditetradecanoyl, n-C14:0) + Phosphate in the cytosol. Phosphatidylglycerol phosphate phosphatase (n-C14:0), encoded by EGC71979_1 or EGC72151_1.
- CDP-1,2-ditetradecanoylglycerol + L-Serine -> CMP + H+ + Phosphatidylserine (ditetradecanoyl, n-C14:0) in the cytosol. Phosphatidylserine syntase (n-C14:0), encoded by EGC71521_1.
- H+ + Phosphatidylserine (ditetradecanoyl, n-C14:0) -> CO2 + Phosphatidylethanolamine (ditetradecanoyl, n-C14:0) in the cytosol. Phosphatidylserine decarboxylase (n-C14:0), encoded by EGC71522_1.
- H2O + 1,2-ditetradecanoyl-sn-glycerol 3-phosphate -> 1,2-Diacyl-sn-glycerol (ditetradecanoyl, n-C14:0) + Phosphate in the cytosol. Phosphatidate phosphatase (n-C14:0), encoded by EGC71979_1.
- 1,2-Diacyl-sn-glycerol (ditetradecanoyl, n-C14:0) + ATP -> ADP + H+ + 1,2-ditetradecanoyl-sn-glycerol 3-phosphate in the cytosol. Diacylglycerol kinase (n-C14:0), encoded by EGC72998_1.
- H2O + Tetradecanoyl-phosphate (n-C14:0) -> 2 H+ + Phosphate + Tetradecanoate (n-C14:0) in the cytosol. Acylphosphatase (C14:0), encoded by EGC72187_1.
- 2-Acyl-sn-glycero-3-phosphoethanolamine (n-C14:0) + ATP + Tetradecanoate (n-C14:0) -> AMP + Phosphatidylethanolamine (ditetradecanoyl, n-C14:0) + Diphosphate in the cytosol. 2-acyl-glycerophospho-ethanolamine acyltransferase (n-C14:0), encoded by EGC72413_1.
- 2-Acyl-sn-glycero-3-phosphoglycerol (n-C14:0) + ATP + Tetradecanoate (n-C14:0) -> AMP + Phosphatidylglycerol (ditetradecanoyl, n-C14:0) + Diphosphate in the cytosol. 2-acyl-glycerophospho-glycerol acyltransferase (n-C14:0), encoded by EGC72413_1.
- H+ + Phosphate + Cis-tetradec-7-enoyl-[acyl-carrier protein] (n-C14:1) -> Acyl carrier protein + Tetradecanoyl-phosphate (n-C14:1) in the cytosol. Acyl-(acyl carrier protein):phosphate acyltransferase (C14:1), encoded by EGC72766_1 and EGC72770_1.
- Glycerol 3-phosphate + Tetradecanoyl-phosphate (n-C14:1) -> 1-tetradec-7-enoyl-sn-glycerol 3-phosphate + H+ + Phosphate in the cytosol. Acyl-phosphate:glycerol-3-phosphate acyltransferase (C14:1), encoded by EGC71651_1.
- 1-tetradec-7-enoyl-sn-glycerol 3-phosphate + Cis-tetradec-7-enoyl-[acyl-carrier protein] (n-C14:1) -> Acyl carrier protein + 1,2-ditetradec-7-enoyl-sn-glycerol 3-phosphate in the cytosol. 1-tetradec-7-enoyl-sn-glycerol 3-phosphate O-acyltransferase (n-C14:1) (EC 2.3.1.51), encoded by EGC71640_1 or EGC72609_1.
- CTP + H+ + 1,2-ditetradec-7-enoyl-sn-glycerol 3-phosphate -> CDP-1,2-ditetradec-7-enoylglycerol + Diphosphate in the cytosol. CDP-diacylglycerol synthetase (n-C14:1) (EC 2.7.7.41), encoded by EGC71494_1 or EGC72610_1.
- CDP-1,2-ditetradec-7-enoylglycerol + Glycerol 3-phosphate -> CMP + H+ + Phosphatidylglycerophosphate (ditetradec-7-enoyl, n-C14:1) in the cytosol. Phosphatidylglycerol synthase (n-C14:1), encoded by EGC71707_1.
- H2O + Phosphatidylglycerophosphate (ditetradec-7-enoyl, n-C14:1) -> Phosphatidylglycerol (ditetradec-7-enoyl, n-C14:1) + Phosphate in the cytosol. Phosphatidylglycerol phosphate phosphatase (n-C14:1), encoded by EGC71979_1 or EGC72151_1.
- CDP-1,2-ditetradec-7-enoylglycerol + L-Serine -> CMP + H+ + Phosphatidylserine (ditetradec-7-enoyl, n-C14:1) in the cytosol. Phosphatidylserine syntase (n-C14:1), encoded by EGC71521_1.
- H+ + Phosphatidylserine (ditetradec-7-enoyl, n-C14:1) -> CO2 + Phosphatidylethanolamine (ditetradec-7-enoyl, n-C14:1) in the cytosol. Phosphatidylserine decarboxylase (n-C14:1), encoded by EGC71522_1.
- H2O + 1,2-ditetradec-7-enoyl-sn-glycerol 3-phosphate -> 1,2-Diacyl-sn-glycerol (ditetradec-7-enoyl, n-C14:1) + Phosphate in the cytosol. Phosphatidate phosphatase (n-C14:1), encoded by EGC71979_1.
- 1,2-Diacyl-sn-glycerol (ditetradec-7-enoyl, n-C14:1) + ATP -> ADP + H+ + 1,2-ditetradec-7-enoyl-sn-glycerol 3-phosphate in the cytosol. Diacylglycerol kinase (n-C14:1), encoded by EGC72998_1.
- H2O + Tetradecanoyl-phosphate (n-C14:1) -> 2 H+ + Phosphate + Tetradecenoate (n-C14:1) in the cytosol. Acylphosphatase (C14:1), encoded by EGC72187_1.
- 2-Acyl-sn-glycero-3-phosphoethanolamine (n-C14:1) + ATP + Tetradecenoate (n-C14:1) -> AMP + Phosphatidylethanolamine (ditetradec-7-enoyl, n-C14:1) + Diphosphate in the cytosol. 2-acyl-glycerophospho-ethanolamine acyltransferase (n-C14:1), encoded by EGC72413_1.
- 2-Acyl-sn-glycero-3-phosphoglycerol (n-C14:1) + ATP + Tetradecenoate (n-C14:1) -> AMP + Phosphatidylglycerol (ditetradec-7-enoyl, n-C14:1) + Diphosphate in the cytosol. 2-acyl-glycerophospho-glycerol acyltransferase (n-C14:1), encoded by EGC72413_1.
- H+ + Palmitoyl-ACP (n-C16:0ACP) + Phosphate -> Acyl carrier protein + Hexadecanoyl-phosphate (n-C16:0) in the cytosol. Acyl-(acyl carrier protein):phosphate acyltransferase (C16:0), encoded by EGC72766_1 and EGC72770_1.
- Glycerol 3-phosphate + Hexadecanoyl-phosphate (n-C16:0) -> 1-hexadecanoyl-sn-glycerol 3-phosphate + H+ + Phosphate in the cytosol. Acyl-phosphate:glycerol-3-phosphate acyltransferase (C16:0), encoded by EGC71651_1.
- 1-hexadecanoyl-sn-glycerol 3-phosphate + Palmitoyl-ACP (n-C16:0ACP) -> Acyl carrier protein + 1,2-dihexadecanoyl-sn-glycerol 3-phosphate in the cytosol. 1-hexadecanoyl-sn-glycerol 3-phosphate O-acyltransferase (n-C16:0) (EC 2.3.1.51), encoded by EGC71640_1 or EGC72609_1.
- CTP + H+ + 1,2-dihexadecanoyl-sn-glycerol 3-phosphate -> CDP-1,2-dihexadecanoylglycerol + Diphosphate in the cytosol. CDP-diacylglycerol synthetase (n-C16:0) (EC 2.7.7.41), encoded by EGC71494_1 or EGC72610_1.
- CDP-1,2-dihexadecanoylglycerol + Glycerol 3-phosphate -> CMP + H+ + Phosphatidylglycerophosphate (dihexadecanoyl, n-C16:0) in the cytosol. Phosphatidylglycerol synthase (n-C16:0) (EC 2.7.8.5), encoded by EGC71707_1.
- H2O + Phosphatidylglycerophosphate (dihexadecanoyl, n-C16:0) -> Phosphatidylglycerol (dihexadecanoyl, n-C16:0) + Phosphate in the cytosol. Phosphatidylglycerol phosphate phosphatase (n-C16:0) (EC 3.1.3.27), encoded by EGC71979_1 or EGC72151_1.
- CDP-1,2-dihexadecanoylglycerol + L-Serine -> CMP + H+ + Phosphatidylserine (dihexadecanoyl, n-C16:0) in the cytosol. Phosphatidylserine syntase (n-C16:0) (EC 2.7.8.8), encoded by EGC71521_1.
- H+ + Phosphatidylserine (dihexadecanoyl, n-C16:0) -> CO2 + Phosphatidylethanolamine (dihexadecanoyl, n-C16:0) in the cytosol. Phosphatidylserine decarboxylase (n-C16:0) (EC 4.1.1.65), encoded by EGC71522_1.
- H2O + 1,2-dihexadecanoyl-sn-glycerol 3-phosphate -> 1,2-Diacyl-sn-glycerol (dihexadecanoyl, n-C16:0) + Phosphate in the cytosol. Phosphatidate phosphatase (n-C16:0) (EC 3.1.3.4), encoded by EGC71979_1.
- 1,2-Diacyl-sn-glycerol (dihexadecanoyl, n-C16:0) + ATP -> ADP + H+ + 1,2-dihexadecanoyl-sn-glycerol 3-phosphate in the cytosol. Diacylglycerol kinase (n-C16:0) (EC 2.7.1.107), encoded by EGC72998_1.
- H2O + Hexadecanoyl-phosphate (n-C16:0) -> 2 H+ + Hexadecanoate (n-C16:0) + Phosphate in the cytosol. Acylphosphatase (C16:0), encoded by EGC72187_1.
- 2-Acyl-sn-glycero-3-phosphoethanolamine (n-C16:0) + ATP + Hexadecanoate (n-C16:0) -> AMP + Phosphatidylethanolamine (dihexadecanoyl, n-C16:0) + Diphosphate in the cytosol. 2-acyl-glycerophospho-ethanolamine acyltransferase (n-C16:0) (EC 2.3.1.40), encoded by EGC72413_1.
- 2-Acyl-sn-glycero-3-phosphoglycerol (n-C16:0) + ATP + Hexadecanoate (n-C16:0) -> AMP + Phosphatidylglycerol (dihexadecanoyl, n-C16:0) + Diphosphate in the cytosol. 2-acyl-glycerophospho-glycerol acyltransferase (n-C16:0), encoded by EGC72413_1.
- H+ + Cis-hexadec-9-enoyl-[acyl-carrier protein] (n-C16:1) + Phosphate -> Acyl carrier protein + Hexadecanoyl-phosphate (n-C16:1) in the cytosol. Acyl-(acyl carrier protein):phosphate acyltransferase (C16:1), encoded by EGC72766_1 and EGC72770_1.
- Glycerol 3-phosphate + Hexadecanoyl-phosphate (n-C16:1) -> 1-hexadec-9-enoyl-sn-glycerol 3-phosphate + H+ + Phosphate in the cytosol. Acyl-phosphate:glycerol-3-phosphate acyltransferase (C16:1), encoded by EGC71651_1.
- 1-hexadec-9-enoyl-sn-glycerol 3-phosphate + Cis-hexadec-9-enoyl-[acyl-carrier protein] (n-C16:1) -> Acyl carrier protein + 1,2-dihexadec-9-enoyl-sn-glycerol 3-phosphate in the cytosol. 1-hexadec-7-enoyl-sn-glycerol 3-phosphate O-acyltransferase (n-C16:1) (EC 2.3.1.51), encoded by EGC71640_1 or EGC72609_1.
- CTP + H+ + 1,2-dihexadec-9-enoyl-sn-glycerol 3-phosphate -> CDP-1,2-dihexadec-9-enoylglycerol + Diphosphate in the cytosol. CDP-diacylglycerol synthetase (n-C16:1) (EC 2.7.7.41), encoded by EGC71494_1 or EGC72610_1.
- CDP-1,2-dihexadec-9-enoylglycerol + Glycerol 3-phosphate -> CMP + H+ + Phosphatidylglycerophosphate (dihexadec-9-enoyl, n-C16:1) in the cytosol. Phosphatidylglycerol synthase (n-C16:1) (EC 2.7.8.5), encoded by EGC71707_1.
- H2O + Phosphatidylglycerophosphate (dihexadec-9-enoyl, n-C16:1) -> Phosphatidylglycerol (dihexadec-9-enoyl, n-C16:1) + Phosphate in the cytosol. Phosphatidylglycerol phosphate phosphatase (n-C16:1) (EC 3.1.3.27), encoded by EGC71979_1 or EGC72151_1.
- CDP-1,2-dihexadec-9-enoylglycerol + L-Serine -> CMP + H+ + Phosphatidylserine (dihexadec-9-enoyl, n-C16:1) in the cytosol. Phosphatidylserine syntase (n-C16:1) (EC 2.7.8.8), encoded by EGC71521_1.
- H+ + Phosphatidylserine (dihexadec-9-enoyl, n-C16:1) -> CO2 + Phosphatidylethanolamine (dihexadec-9enoyl, n-C16:1) in the cytosol. Phosphatidylserine decarboxylase (n-C16:1) (EC 4.1.1.65), encoded by EGC71522_1.
- H2O + 1,2-dihexadec-9-enoyl-sn-glycerol 3-phosphate -> 1,2-Diacyl-sn-glycerol (dihexadec-9-enoyl, n-C16:1) + Phosphate in the cytosol. Phosphatidate phosphatase (n-C16:1), encoded by EGC71979_1.
- 1,2-Diacyl-sn-glycerol (dihexadec-9-enoyl, n-C16:1) + ATP -> ADP + H+ + 1,2-dihexadec-9-enoyl-sn-glycerol 3-phosphate in the cytosol. Diacylglycerol kinase (n-C16:1), encoded by EGC72998_1.
- H2O + Hexadecanoyl-phosphate (n-C16:1) -> 2 H+ + Hexadecenoate (n-C16:1) + Phosphate in the cytosol. Acylphosphatase (C16:1), encoded by EGC72187_1.
- 2-Acyl-sn-glycero-3-phosphoethanolamine (n-C16:1) + ATP + Hexadecenoate (n-C16:1) -> AMP + Phosphatidylethanolamine (dihexadec-9enoyl, n-C16:1) + Diphosphate in the cytosol. 2-acyl-glycerophospho-ethanolamine acyltransferase (n-C16:1), encoded by EGC72413_1.
- 2-Acyl-sn-glycero-3-phosphoglycerol (n-C16:1) + ATP + Hexadecenoate (n-C16:1) -> AMP + Phosphatidylglycerol (dihexadec-9-enoyl, n-C16:1) + Diphosphate in the cytosol. 2-acyl-glycerophospho-glycerol acyltransferase (n-C16:1), encoded by EGC72413_1.
- H+ + Octadecanoyl-ACP (n-C18:0ACP) + Phosphate -> Acyl carrier protein + Octadecanoyl-phosphate (n-C18:0) in the cytosol. Acyl-(acyl carrier protein):phosphate acyltransferase (C18:0), encoded by EGC72766_1 and EGC72770_1.
- Glycerol 3-phosphate + Octadecanoyl-phosphate (n-C18:0) -> 1-octadecanoyl-sn-glycerol 3-phosphate + H+ + Phosphate in the cytosol. Acyl-phosphate:glycerol-3-phosphate acyltransferase (C18:0), encoded by EGC71651_1.
- 1-octadecanoyl-sn-glycerol 3-phosphate + Octadecanoyl-ACP (n-C18:0ACP) -> Acyl carrier protein + 1,2-dioctadecanoyl-sn-glycerol 3-phosphate in the cytosol. 1-octadecanoyl-sn-glycerol 3-phosphate O-acyltransferase (n-C18:0) (EC 2.3.1.51), encoded by EGC71640_1 or EGC72609_1.
- CTP + H+ + 1,2-dioctadecanoyl-sn-glycerol 3-phosphate -> CDP-1,2-dioctadecanoylglycerol + Diphosphate in the cytosol. CDP-diacylglycerol synthetase (n-C18:0) (EC 2.7.7.41), encoded by EGC71494_1 or EGC72610_1.
- CDP-1,2-dioctadecanoylglycerol + Glycerol 3-phosphate -> CMP + H+ + Phosphatidylglycerophosphate (dioctadecanoyl, n-C18:0) in the cytosol. Phosphatidylglycerol synthase (n-C18:0) (EC 2.7.8.5), encoded by EGC71707_1.
- H2O + Phosphatidylglycerophosphate (dioctadecanoyl, n-C18:0) -> Phosphatidylglycerol (dioctadecanoyl, n-C18:0) + Phosphate in the cytosol. Phosphatidylglycerol phosphate phosphatase (n-C18:0) (EC 3.1.3.27), encoded by EGC71979_1 or EGC72151_1.
- CDP-1,2-dioctadecanoylglycerol + L-Serine -> CMP + H+ + Phosphatidylserine (dioctadecanoyl, n-C18:0) in the cytosol. Phosphatidylserine syntase (n-C18:0) (EC 2.7.8.8), encoded by EGC71521_1.
- H+ + Phosphatidylserine (dioctadecanoyl, n-C18:0) -> CO2 + Phosphatidylethanolamine (dioctadecanoyl, n-C18:0) in the cytosol. Phosphatidylserine decarboxylase (n-C18:0) (EC 4.1.1.65), encoded by EGC71522_1.
- H2O + 1,2-dioctadecanoyl-sn-glycerol 3-phosphate -> 1,2-Diacyl-sn-glycerol (dioctadecanoyl, n-C18:0) + Phosphate in the cytosol. Phosphatidate phosphatase (n-C18:0), encoded by EGC71979_1.
- 1,2-Diacyl-sn-glycerol (dioctadecanoyl, n-C18:0) + ATP -> ADP + H+ + 1,2-dioctadecanoyl-sn-glycerol 3-phosphate in the cytosol. Diacylglycerol kinase (n-C18:0), encoded by EGC72998_1.
- H2O + Octadecanoyl-phosphate (n-C18:0) -> 2 H+ + Octadecanoate (n-C18:0) + Phosphate in the cytosol. Acylphosphatase (C18:0), encoded by EGC72187_1.
- 2-Acyl-sn-glycero-3-phosphoethanolamine (n-C18:0) + ATP + Octadecanoate (n-C18:0) -> AMP + Phosphatidylethanolamine (dioctadecanoyl, n-C18:0) + Diphosphate in the cytosol. 2-acyl-glycerophospho-ethanolamine acyltransferase (n-C18:0) (EC 2.3.1.40), encoded by EGC72413_1.
- 2-Acyl-sn-glycero-3-phosphoglycerol (n-C18:0) + ATP + Octadecanoate (n-C18:0) -> AMP + Phosphatidylglycerol (dioctadecanoyl, n-C18:0) + Diphosphate in the cytosol. 2-acyl-glycerophospho-glycerol acyltransferase (n-C18:0), encoded by EGC72413_1.
- H+ + Cis-octadec-11-enoyl-[acyl-carrier protein] (n-C18:1) + Phosphate -> Acyl carrier protein + Octadecanoyl-phosphate (n-C18:1) in the cytosol. Acyl-(acyl carrier protein):phosphate acyltransferase (C18:1), encoded by EGC72766_1 and EGC72770_1.
- Glycerol 3-phosphate + Octadecanoyl-phosphate (n-C18:1) -> 1-octadec-11-enoyl-sn-glycerol 3-phosphate + H+ + Phosphate in the cytosol. Acyl-phosphate:glycerol-3-phosphate acyltransferase (C18:1), encoded by EGC71651_1.
- 1-octadec-11-enoyl-sn-glycerol 3-phosphate + Cis-octadec-11-enoyl-[acyl-carrier protein] (n-C18:1) -> Acyl carrier protein + 1,2-dioctadec-11-enoyl-sn-glycerol 3-phosphate in the cytosol. 1-octadec-7-enoyl-sn-glycerol 3-phosphate O-acyltransferase (n-C18:1) (EC 2.3.1.51), encoded by EGC71640_1 or EGC72609_1.
- CTP + H+ + 1,2-dioctadec-11-enoyl-sn-glycerol 3-phosphate -> CDP-1,2-dioctadec-11-enoylglycerol + Diphosphate in the cytosol. CDP-diacylglycerol synthetase (n-C18:1) (EC 2.7.7.41), encoded by EGC71494_1 or EGC72610_1.
- CDP-1,2-dioctadec-11-enoylglycerol + Glycerol 3-phosphate -> CMP + H+ + Phosphatidylglycerophosphate (dioctadec-11-enoyl, n-C18:1) in the cytosol. Phosphatidylglycerol synthase (n-C18:1) (EC 2.7.8.5), encoded by EGC71707_1.
- H2O + Phosphatidylglycerophosphate (dioctadec-11-enoyl, n-C18:1) -> Phosphatidylglycerol (dioctadec-11-enoyl, n-C18:1) + Phosphate in the cytosol. Phosphatidylglycerol phosphate phosphatase (n-C18:1) (EC 3.1.3.27), encoded by EGC71979_1 or EGC72151_1.
- CDP-1,2-dioctadec-11-enoylglycerol + L-Serine -> CMP + H+ + Phosphatidylserine (dioctadec-11-enoyl, n-C18:1) in the cytosol. Phosphatidylserine syntase (n-C18:1) (EC 2.7.8.8), encoded by EGC71521_1.
- H+ + Phosphatidylserine (dioctadec-11-enoyl, n-C18:1) -> CO2 + Phosphatidylethanolamine (dioctadec-11-enoyl, n-C18:1) in the cytosol. Phosphatidylserine decarboxylase (n-C18:1) (EC 4.1.1.65), encoded by EGC71522_1.
- H2O + 1,2-dioctadec-11-enoyl-sn-glycerol 3-phosphate -> 1,2-Diacyl-sn-glycerol (dioctadec-11-enoyl, n-C18:1) + Phosphate in the cytosol. Phosphatidate phosphatase (n-C18:1), encoded by EGC71979_1.
- 1,2-Diacyl-sn-glycerol (dioctadec-11-enoyl, n-C18:1) + ATP -> ADP + H+ + 1,2-dioctadec-11-enoyl-sn-glycerol 3-phosphate in the cytosol. Diacylglycerol kinase (n-C18:1), encoded by EGC72998_1.
- H2O + Octadecanoyl-phosphate (n-C18:1) -> 2 H+ + Octadecenoate (n-C18:1) + Phosphate in the cytosol. Acylphosphatase (C18:1), encoded by EGC72187_1.
- 2-Acyl-sn-glycero-3-phosphoethanolamine (n-C18:1) + ATP + Octadecenoate (n-C18:1) -> AMP + Phosphatidylethanolamine (dioctadec-11-enoyl, n-C18:1) + Diphosphate in the cytosol. 2-acyl-glycerophospho-ethanolamine acyltransferase (n-C18:1), encoded by EGC72413_1.
- 2-Acyl-sn-glycero-3-phosphoglycerol (n-C18:1) + ATP + Octadecenoate (n-C18:1) -> AMP + Phosphatidylglycerol (dioctadec-11-enoyl, n-C18:1) + Diphosphate in the cytosol. 2-acyl-glycerophospho-glycerol acyltransferase (n-C18:1), encoded by EGC72413_1.
- Dihydroxyacetone phosphate + H+ + NADPH -> Glycerol 3-phosphate + NADP+ in the cytosol. Glycerol-3-phosphate dehydrogenase (NADP) (EC 1.1.1.94), encoded by EGC73053_1.
- Dodecanoyl-ACP (n-C12:0ACP) + Glycerol 3-phosphate -> 1-dodecanoyl-sn-glycerol 3-phosphate + Acyl carrier protein in the cytosol. Glycerol-3-phosphate acyltransferase (C12:0) (EC 2.3.1.15), encoded by EGC71591_1 or (EGC71591_1 and EGC72770_1).
- Glycerol 3-phosphate + Myristoyl-ACP (n-C14:0ACP) -> 1-tetradecanoyl-sn-glycerol 3-phosphate + Acyl carrier protein in the cytosol. Glycerol-3-phosphate acyltransferase (C14:0) (EC 2.3.1.15), encoded by EGC71591_1 or (EGC71591_1 and EGC72770_1).
- Glycerol 3-phosphate + Cis-tetradec-7-enoyl-[acyl-carrier protein] (n-C14:1) -> 1-tetradec-7-enoyl-sn-glycerol 3-phosphate + Acyl carrier protein in the cytosol. Glycerol-3-phosphate acyltransferase (C14:1) (EC 2.3.1.15), encoded by EGC71591_1 or (EGC71591_1 and EGC72770_1).
- Glycerol 3-phosphate + Palmitoyl-ACP (n-C16:0ACP) -> 1-hexadecanoyl-sn-glycerol 3-phosphate + Acyl carrier protein in the cytosol. Glycerol-3-phosphate acyltransferase (C16:0) (EC 2.3.1.15), encoded by EGC71591_1 or (EGC71591_1 and EGC72770_1).
- Glycerol 3-phosphate + Cis-hexadec-9-enoyl-[acyl-carrier protein] (n-C16:1) -> 1-hexadec-9-enoyl-sn-glycerol 3-phosphate + Acyl carrier protein in the cytosol. Glycerol-3-phosphate acyltransferase (C16:1) (EC 2.3.1.15), encoded by EGC71591_1 or (EGC71591_1 and EGC72770_1).
- Glycerol 3-phosphate + Octadecanoyl-ACP (n-C18:0ACP) -> 1-octadecanoyl-sn-glycerol 3-phosphate + Acyl carrier protein in the cytosol. Glycerol-3-phosphate acyltransferase (C18:0) (EC 2.3.1.15), encoded by EGC71591_1 or (EGC71591_1 and EGC72770_1).
- Glycerol 3-phosphate + Cis-octadec-11-enoyl-[acyl-carrier protein] (n-C18:1) -> 1-octadec-11-enoyl-sn-glycerol 3-phosphate + Acyl carrier protein in the cytosol. Glycerol-3-phosphate acyltransferase (C18:1) (EC 2.3.1.15), encoded by EGC71591_1 or (EGC71591_1 and EGC72770_1).
- Sn-Glycero-3-phosphocholine + H2O -> Choline + Glycerol 3-phosphate + H+ in the cytosol. Glycerophosphodiester phosphodiesterase (Glycerophosphocholine) (EC 3.1.4.46), encoded by EGC73309_1.
- Sn-Glycero-3-phosphocholine + H2O -> Choline + Glycerol 3-phosphate + H+ in the periplasm. Glycerophosphodiester phosphodiesterase (Glycerophosphocholine) (EC 3.1.4.46), encoded by EGC73309_1.
- Sn-Glycero-3-phosphoethanolamine + H2O -> Ethanolamine + Glycerol 3-phosphate + H+ in the periplasm. Glycerophosphodiester phosphodiesterase (Glycerophosphoethanolamine) (EC 3.1.4.46), encoded by EGC73309_1.
- Glycerophosphoserine + H2O -> Glycerol 3-phosphate + H+ + L-Serine in the cytosol. Glycerophosphodiester phosphodiesterase (Glycerophosphoserine) (EC 3.1.4.46), encoded by EGC73309_1.
- Glycerophosphoserine + H2O -> Glycerol 3-phosphate + H+ + L-Serine in the periplasm. Glycerophosphodiester phosphodiesterase (Glycerophosphoserine) (EC 3.1.4.46), encoded by EGC73309_1.
- Glycerophosphoglycerol + H2O -> Glycerol + Glycerol 3-phosphate + H+ in the periplasm. Glycerophosphodiester phosphodiesterase (Glycerophosphoglycerol) (EC 3.1.4.46), encoded by EGC73309_1.
- 2 Phosphatidylglycerol (didodecanoyl, n-C12:0) <-> Cardiolipin (tetradodecanoyl, n-C12:0) + Glycerol in the periplasm. Cardiolipin synthase (periplasmic, n-C12:0), encoded by EGC71932_1.
- Cardiolipin (tetradodecanoyl, n-C12:0) + H2O -> H+ + 1,2-didodecanoyl-sn-glycerol 3-phosphate + Phosphatidylglycerol (didodecanoyl, n-C12:0) in the periplasm. Cardiolipin hydrolase (periplasm, n-C12:0), no gene assigned.
- H2O + 1,2-didodecanoyl-sn-glycerol 3-phosphate -> 1,2-Diacyl-sn-glycerol (didodecanoyl, n-C12:0) + Phosphate in the periplasm. Phosphatidate phosphatase (periplasmic, n-C12:0), encoded by EGC71979_1.
- H2O + Phosphatidylglycerol (didodecanoyl, n-C12:0) -> 2-Acyl-sn-glycero-3-phosphoglycerol (n-C12:0) + Dodecanoate (n-C12:0) + H+ in the periplasm. Phospholipase A1 (phosphatidylglycerol, n-C12:0) (periplasm), no gene assigned.
- 2 Phosphatidylglycerol (ditetradecanoyl, n-C14:0) <-> Cardiolipin (tetratetradecanoyl, n-C14:0) + Glycerol in the periplasm. Cardiolipin synthase (periplasmic, n-C14:0), encoded by EGC71932_1.
- Cardiolipin (tetratetradecanoyl, n-C14:0) + H2O -> H+ + 1,2-ditetradecanoyl-sn-glycerol 3-phosphate + Phosphatidylglycerol (ditetradecanoyl, n-C14:0) in the periplasm. Cardiolipin hydrolase (periplasm, n-C14:0), no gene assigned.
- H2O + 1,2-ditetradecanoyl-sn-glycerol 3-phosphate -> 1,2-Diacyl-sn-glycerol (ditetradecanoyl, n-C14:0) + Phosphate in the periplasm. Phosphatidate phosphatase (periplasmic, n-C14:0), encoded by EGC71979_1.
- H2O + Phosphatidylglycerol (ditetradecanoyl, n-C14:0) -> 2-Acyl-sn-glycero-3-phosphoglycerol (n-C14:0) + H+ + Tetradecanoate (n-C14:0) in the periplasm. Phospholipase A1 (phosphatidylglycerol, n-C14:0) (periplasm), no gene assigned.
- 2 Phosphatidylglycerol (ditetradec-7-enoyl, n-C14:1) <-> Cardiolipin (tetratetradec-7-enoyl, n-C14:1) + Glycerol in the periplasm. Cardiolipin synthase (periplasmic, n-C14:1), encoded by EGC71932_1.
- Cardiolipin (tetratetradec-7-enoyl, n-C14:1) + H2O -> H+ + 1,2-ditetradec-7-enoyl-sn-glycerol 3-phosphate + Phosphatidylglycerol (ditetradec-7-enoyl, n-C14:1) in the periplasm. Cardiolipin hydrolase (periplasm, n-C14:1), no gene assigned.
- H2O + 1,2-ditetradec-7-enoyl-sn-glycerol 3-phosphate -> 1,2-Diacyl-sn-glycerol (ditetradec-7-enoyl, n-C14:1) + Phosphate in the periplasm. Phosphatidate phosphatase (periplasmic, n-C14:1), encoded by EGC71979_1.
- H2O + Phosphatidylglycerol (ditetradec-7-enoyl, n-C14:1) -> 2-Acyl-sn-glycero-3-phosphoglycerol (n-C14:1) + H+ + Tetradecenoate (n-C14:1) in the periplasm. Phospholipase A1 (phosphatidylglycerol, n-C14:1) (periplasm), no gene assigned.
- 2 Phosphatidylglycerol (dihexadecanoyl, n-C16:0) <-> Cardiolipin (tetrahexadecanoyl, n-C16:0) + Glycerol in the periplasm. Cardiolipin synthase (periplasmic, n-C16:0), encoded by EGC71932_1.
- Cardiolipin (tetrahexadecanoyl, n-C16:0) + H2O -> H+ + 1,2-dihexadecanoyl-sn-glycerol 3-phosphate + Phosphatidylglycerol (dihexadecanoyl, n-C16:0) in the periplasm. Cardiolipin hydrolase (periplasm, n-C16:0), no gene assigned.
- H2O + 1,2-dihexadecanoyl-sn-glycerol 3-phosphate -> 1,2-Diacyl-sn-glycerol (dihexadecanoyl, n-C16:0) + Phosphate in the periplasm. Phosphatidate phosphatase (periplasmic, n-C16:0) (EC 3.1.3.4), encoded by EGC71979_1.
- H2O + Phosphatidylglycerol (dihexadecanoyl, n-C16:0) -> 2-Acyl-sn-glycero-3-phosphoglycerol (n-C16:0) + H+ + Hexadecanoate (n-C16:0) in the periplasm. Phospholipase A1 (phosphatidylglycerol, n-C16:0) (periplasm), no gene assigned.
- 2 Phosphatidylglycerol (dihexadec-9-enoyl, n-C16:1) <-> Cardiolipin (tetrahexadec-9-enoyl, n-C16:1) + Glycerol in the periplasm. Cardiolipin synthase (periplasmic, n-C16:1), encoded by EGC71932_1.
- Cardiolipin (tetrahexadec-9-enoyl, n-C16:1) + H2O -> H+ + 1,2-dihexadec-9-enoyl-sn-glycerol 3-phosphate + Phosphatidylglycerol (dihexadec-9-enoyl, n-C16:1) in the periplasm. Cardiolipin hydrolase (periplasm, n-C16:1), no gene assigned.
- H2O + 1,2-dihexadec-9-enoyl-sn-glycerol 3-phosphate -> 1,2-Diacyl-sn-glycerol (dihexadec-9-enoyl, n-C16:1) + Phosphate in the periplasm. Phosphatidate phosphatase (periplasmic, n-C16:1), encoded by EGC71979_1.
- H2O + Phosphatidylglycerol (dihexadec-9-enoyl, n-C16:1) -> 2-Acyl-sn-glycero-3-phosphoglycerol (n-C16:1) + H+ + Hexadecenoate (n-C16:1) in the periplasm. Phospholipase A1 (phosphatidylglycerol, n-C16:1) (periplasm), no gene assigned.
- 2 Phosphatidylglycerol (dioctadecanoyl, n-C18:0) <-> Cardiolipin (tetraoctadecanoyl, n-C18:0) + Glycerol in the periplasm. Cardiolipin synthase (periplasmic, n-C18:0), encoded by EGC71932_1.
- Cardiolipin (tetraoctadecanoyl, n-C18:0) + H2O -> H+ + 1,2-dioctadecanoyl-sn-glycerol 3-phosphate + Phosphatidylglycerol (dioctadecanoyl, n-C18:0) in the periplasm. Cardiolipin hydrolase (periplasm, n-C18:0), no gene assigned.
- H2O + 1,2-dioctadecanoyl-sn-glycerol 3-phosphate -> 1,2-Diacyl-sn-glycerol (dioctadecanoyl, n-C18:0) + Phosphate in the periplasm. Phosphatidate phosphatase (periplasmic, n-C18:0), encoded by EGC71979_1.
- H2O + Phosphatidylglycerol (dioctadecanoyl, n-C18:0) -> 2-Acyl-sn-glycero-3-phosphoglycerol (n-C18:0) + H+ + Octadecanoate (n-C18:0) in the periplasm. Phospholipase A1 (phosphatidylglycerol, n-C18:0) (periplasm), no gene assigned.
- 2 Phosphatidylglycerol (dioctadec-11-enoyl, n-C18:1) <-> Cardiolipin (tetraoctadec-11-enoyl, n-C18:1) + Glycerol in the periplasm. Cardiolipin synthase (periplasmic, n-C18:1), encoded by EGC71932_1.
- Cardiolipin (tetraoctadec-11-enoyl, n-C18:1) + H2O -> H+ + 1,2-dioctadec-11-enoyl-sn-glycerol 3-phosphate + Phosphatidylglycerol (dioctadec-11-enoyl, n-C18:1) in the periplasm. Cardiolipin hydrolase (periplasm, n-C18:1), no gene assigned.
- H2O + 1,2-dioctadec-11-enoyl-sn-glycerol 3-phosphate -> 1,2-Diacyl-sn-glycerol (dioctadec-11-enoyl, n-C18:1) + Phosphate in the periplasm. Phosphatidate phosphatase (periplasmic, n-C18:1), encoded by EGC71979_1.
- H2O + Phosphatidylglycerol (dioctadec-11-enoyl, n-C18:1) -> 2-Acyl-sn-glycero-3-phosphoglycerol (n-C18:1) + H+ + Octadecenoate (n-C18:1) in the periplasm. Phospholipase A1 (phosphatidylglycerol, n-C18:1) (periplasm), no gene assigned.
- Sn-Glycero-3-phospho-1-inositol + H2O -> Glycerol 3-phosphate + H+ + Myo-Inositol in the cytosol. Glycerophosphodiester phosphodiesterase (Glycerophosphoinositol) (EC 3.1.4.44), encoded by EGC73309_1.
- Sn-Glycero-3-phospho-1-inositol + H2O -> Glycerol 3-phosphate + H+ + Myo-Inositol in the periplasm. Glycerophosphodiester phosphodiesterase (Glycerophosphoinositol) (EC 3.1.4.44), encoded by EGC73309_1.
- 2-Acyl-sn-glycero-3-phosphoethanolamine (n-C12:0) + H2O -> Dodecanoate (n-C12:0) + Sn-Glycero-3-phosphoethanolamine + H+ in the cytosol. Lysophospholipase L2 (2-acylglycerophosphoethanolamine, n-C12:0), encoded by EGC73216_1.
- Sn-Glycero-3-phosphoethanolamine + H2O -> Ethanolamine + Glycerol 3-phosphate + H+ in the cytosol. Glycerophosphodiester phosphodiesterase (Glycerophosphoethanolamine) (EC 3.1.4.46), encoded by EGC73309_1.
- 2-Acyl-sn-glycero-3-phosphoethanolamine (n-C14:0) + H2O -> Sn-Glycero-3-phosphoethanolamine + H+ + Tetradecanoate (n-C14:0) in the cytosol. Lysophospholipase L2 (2-acylglycerophosphoethanolamine, n-C14:0), encoded by EGC73216_1.
- 2-Acyl-sn-glycero-3-phosphoethanolamine (n-C14:1) + H2O -> Sn-Glycero-3-phosphoethanolamine + H+ + Tetradecenoate (n-C14:1) in the cytosol. Lysophospholipase L2 (2-acylglycerophosphoethanolamine, n-C14:1), encoded by EGC73216_1.
- 2-Acyl-sn-glycero-3-phosphoethanolamine (n-C16:0) + H2O -> Sn-Glycero-3-phosphoethanolamine + H+ + Hexadecanoate (n-C16:0) in the cytosol. Lysophospholipase L2 (2-acylglycerophosphoethanolamine, n-C16:0) (EC 3.1.1.5), encoded by EGC73216_1.
- 2-Acyl-sn-glycero-3-phosphoethanolamine (n-C16:1) + H2O -> Sn-Glycero-3-phosphoethanolamine + H+ + Hexadecenoate (n-C16:1) in the cytosol. Lysophospholipase L2 (2-acylglycerophosphoethanolamine, n-C16:1), encoded by EGC73216_1.
- 2-Acyl-sn-glycero-3-phosphoethanolamine (n-C18:0) + H2O -> Sn-Glycero-3-phosphoethanolamine + H+ + Octadecanoate (n-C18:0) in the cytosol. Lysophospholipase L2 (2-acylglycerophosphoethanolamine, n-C18:0) (EC 3.1.1.5), encoded by EGC73216_1.
- 2-Acyl-sn-glycero-3-phosphoethanolamine (n-C18:1) + H2O -> Sn-Glycero-3-phosphoethanolamine + H+ + Octadecenoate (n-C18:1) in the cytosol. Lysophospholipase L2 (2-acylglycerophosphoethanolamine, n-C18:1), encoded by EGC73216_1.
- 2-Acyl-sn-glycero-3-phosphoglycerol (n-C12:0) + H2O -> Dodecanoate (n-C12:0) + Glycerophosphoglycerol + H+ in the cytosol. Lysophospholipase L2 (2-acylglycerophosphoglycerol, n-C12:0), encoded by EGC73216_1.
- Glycerophosphoglycerol + H2O -> Glycerol + Glycerol 3-phosphate + H+ in the cytosol. Glycerophosphodiester phosphodiesterase (Glycerophosphoglycerol) (EC 3.1.4.46), encoded by EGC73309_1.
- 2-Acyl-sn-glycero-3-phosphoglycerol (n-C14:0) + H2O -> Glycerophosphoglycerol + H+ + Tetradecanoate (n-C14:0) in the cytosol. Lysophospholipase L2 (2-acylglycerophosphoglycerol, n-C14:0), encoded by EGC73216_1.
- 2-Acyl-sn-glycero-3-phosphoglycerol (n-C14:1) + H2O -> Glycerophosphoglycerol + H+ + Tetradecenoate (n-C14:1) in the cytosol. Lysophospholipase L2 (2-acylglycerophosphoglycerol, n-C14:1), encoded by EGC73216_1.
- 2-Acyl-sn-glycero-3-phosphoglycerol (n-C16:0) + H2O -> Glycerophosphoglycerol + H+ + Hexadecanoate (n-C16:0) in the cytosol. Lysophospholipase L2 (2-acylglycerophosphoglycerol, n-C16:0), encoded by EGC73216_1.
- 2-Acyl-sn-glycero-3-phosphoglycerol (n-C16:1) + H2O -> Glycerophosphoglycerol + H+ + Hexadecenoate (n-C16:1) in the cytosol. Lysophospholipase L2 (2-acylglycerophosphoglycerol, n-C16:1), encoded by EGC73216_1.
- 2-Acyl-sn-glycero-3-phosphoglycerol (n-C18:0) + H2O -> Glycerophosphoglycerol + H+ + Octadecanoate (n-C18:0) in the cytosol. Lysophospholipase L2 (2-acylglycerophosphoglycerol, n-C18:0), encoded by EGC73216_1.
- 2-Acyl-sn-glycero-3-phosphoglycerol (n-C18:1) + H2O -> Glycerophosphoglycerol + H+ + Octadecenoate (n-C18:1) in the cytosol. Lysophospholipase L2 (2-acylglycerophosphoglycerol, n-C18:1), encoded by EGC73216_1.
- H2O + Phosphatidylglycerophosphate (didodecanoyl, n-C12:0) -> Phosphatidylglycerol (didodecanoyl, n-C12:0) + Phosphate in the periplasm. Phosphatidylglycerol phosphate phosphatase (periplasm, n-C14:0) (EC 3.1.3.27), encoded by EGC71979_1 or EGC72151_1.
- H2O + Phosphatidylglycerophosphate (ditetradecanoyl, n-C14:0) -> Phosphatidylglycerol (ditetradecanoyl, n-C14:0) + Phosphate in the periplasm. Phosphatidylglycerol phosphate phosphatase (periplasm, n-C14:0), encoded by EGC71979_1 or EGC72151_1.
- H2O + Phosphatidylglycerophosphate (ditetradec-7-enoyl, n-C14:1) -> Phosphatidylglycerol (ditetradec-7-enoyl, n-C14:1) + Phosphate in the periplasm. Phosphatidylglycerol phosphate phosphatase (periplasm, n-C14:1), encoded by EGC71979_1 or EGC72151_1.
- H2O + Phosphatidylglycerophosphate (dihexadecanoyl, n-C16:0) -> Phosphatidylglycerol (dihexadecanoyl, n-C16:0) + Phosphate in the periplasm. Phosphatidylglycerol phosphate phosphatase (periplasm, n-C16:0) (EC 3.1.3.27), encoded by EGC71979_1 or EGC72151_1.
- H2O + Phosphatidylglycerophosphate (dihexadec-9-enoyl, n-C16:1) -> Phosphatidylglycerol (dihexadec-9-enoyl, n-C16:1) + Phosphate in the periplasm. Phosphatidylglycerol phosphate phosphatase (periplasm, n-C16:1) (EC 3.1.3.27), encoded by EGC71979_1 or EGC72151_1.
- H2O + Phosphatidylglycerophosphate (dioctadecanoyl, n-C18:0) -> Phosphatidylglycerol (dioctadecanoyl, n-C18:0) + Phosphate in the periplasm. Phosphatidylglycerol phosphate phosphatase (periplasm, n-C18:0) (EC 3.1.3.27), encoded by EGC71979_1 or EGC72151_1.
- H2O + Phosphatidylglycerophosphate (dioctadec-11-enoyl, n-C18:1) -> Phosphatidylglycerol (dioctadec-11-enoyl, n-C18:1) + Phosphate in the periplasm. Phosphatidylglycerol phosphate phosphatase (periplasm, n-C18:1) (EC 3.1.3.27), encoded by EGC71979_1 or EGC72151_1.
- H2O + Phosphatidylethanolamine (didodecanoyl, n-C12:0) -> 2-Acyl-sn-glycero-3-phosphoethanolamine (n-C12:0) + Dodecanoate (n-C12:0) + H+ in the periplasm. Phospholipase A1 (phosphatidylethanolamine, n-C12:0) (periplasm), no gene assigned.
- H2O + Phosphatidylethanolamine (ditetradecanoyl, n-C14:0) -> 2-Acyl-sn-glycero-3-phosphoethanolamine (n-C14:0) + H+ + Tetradecanoate (n-C14:0) in the periplasm. Phospholipase A1 (phosphatidylethanolamine, n-C14:0) (periplasm), no gene assigned.
- H2O + Phosphatidylethanolamine (ditetradec-7-enoyl, n-C14:1) -> 2-Acyl-sn-glycero-3-phosphoethanolamine (n-C14:1) + H+ + Tetradecenoate (n-C14:1) in the periplasm. Phospholipase A1 (phosphatidylethanolamine, n-C14:1) (periplasm), no gene assigned.
- H2O + Phosphatidylethanolamine (dihexadec-9enoyl, n-C16:1) -> 2-Acyl-sn-glycero-3-phosphoethanolamine (n-C16:1) + H+ + Hexadecenoate (n-C16:1) in the periplasm. Phospholipase A1 (phosphatidylethanolamine, n-C16:1) (periplasm), no gene assigned.
- H2O + Phosphatidylethanolamine (dioctadecanoyl, n-C18:0) -> 2-Acyl-sn-glycero-3-phosphoethanolamine (n-C18:0) + H+ + Octadecanoate (n-C18:0) in the periplasm. Phospholipase A1 (phosphatidylethanolamine, n-C18:0) (periplasm) (EC 3.1.1.32), no gene assigned.
- H2O + Phosphatidylethanolamine (dioctadec-11-enoyl, n-C18:1) -> 2-Acyl-sn-glycero-3-phosphoethanolamine (n-C18:1) + H+ + Octadecenoate (n-C18:1) in the periplasm. Phospholipase A1 (phosphatidylethanolamine, n-C18:1) (periplasm), no gene assigned.

Genes: EGC72413_1, EGC72766_1, EGC72770_1, EGC71640_1, EGC72609_1, EGC71651_1, EGC72187_1, EGC71932_1, EGC72998_1, EGC71494_1, EGC72610_1, EGC71591_1, EGC73053_1, EGC73309_1, EGC73216_1, EGC71979_1, EGC72151_1, EGC71707_1, EGC71522_1, EGC71521_1

Subsystem: Glycerophospholipid metabolism